AGORA2 Clostridium perfringens E str JGS1987: Arginine and proline metabolism
Organism: Clostridium perfringens E str JGS1987
21 reactions and 41 genes.

reaction | equation | compartment | EC | gene rule | PMID
5DOAN: 5-deoxyadenosine nuclosidase | 5-Deoxyadenosine + Water → 5-deoxyribose + Adenine | cytosol | - | - | -
ADMDC: Adenosylmethionine Decarboxylase | S-Adenosyl-L-methionine + proton → S-Adenosylmethioninamine + Carbon dioxide | cytosol | 4.1.1.50 | AC3_RS00065 | -
ARGDA: Arginine deiminase | L-arginine + Water → L-citrulline + Ammonium | cytosol | 3.5.3.6 | (AC3_RS06885 or WP_003462829.1) or (WP_003462829.1 or AC3_RS06885) | -
ARGDC: arginine decarboxylase | L-arginine + proton → agmatinium(2+) + Carbon dioxide | cytosol | 4.1.1.19 | AC3_RS00060 or WP_003461164.1 | -
AGMT: agmatinase | agmatinium(2+) + Water → Putrescine + Urea | cytosol | 3.5.3.11 | WP_003461162.1 or AC3_RS00050 | -
PTRCATi: putrescine:pyruvate aminotransferase, irreversible | Putrescine + Pyruvate → 4-Aminobutanal + L-alanine | cytosol | - | - | -
4GBTAH: 4-Guanidinobutanoate amidinohydrolase | 4-Guanidinobutanoate + Water ⇌ 4-Aminobutanoate + Urea | cytosol | - | AC3_RS01310 or WP_003452996.1 | -
ARGAMDTR: L-Arginine:glycine amidinotransferase | 4-Aminobutanoate + L-arginine ⇌ 4-Guanidinobutanoate + Ornithine | cytosol | - | WP_003453088.1 or AC3_RS01635 | -
UREA: urease | Water + 2 proton + Urea → Carbon dioxide + 2 Ammonium | cytosol | 3.5.1.5 | (AC3_RS10705 and AC3_RS10710 and AC3_RS10700) or ((AC3_RS10695 or WP_003459088.1) and (AC3_RS10690 or WP_003459092.1) and (AC3_RS10685 or WP_042266563.1) and (AC3_RS10680 or WP_003464046.1)) | -
CBMKr: Carbamate kinase | ATP + Carbon dioxide + Ammonium ⇌ ADP + Carbamoyl phosphate + 2 proton | cytosol | 2.7.2.2 | AC3_RS06870 or WP_003462795.1 | -
ACOCT: N-acetylornithine carbamoyltransferase | N(2)-acetyl-L-ornithine + Carbamoyl phosphate → N-Acetyl-L-citrulline + hydrogenphosphate | cytosol | 2.1.3.9 | I6G60_RS14980 [WP_003457968.1] or WP_003465645.1 | -
EHGLAT: L-Erythro-4-Hydroxyglutamate:2-Oxoglutarate Aminotransferase | 2-Oxoglutarate + erythro-4-hydroxy-L-glutamate(1-) → 4-hydroxy-2-oxoglutarate(2-) + L-glutamate | cytosol | 2.6.1.1 | AC3_RS00915 or AC3_RS02830 or WP_003465781.1 or AC3_RS15805 or WP_003466725.1 | -
DDPGA: 2-dehydro-3-deoxy-phosphogluconate aldolase | 4-hydroxy-2-oxoglutarate(2-) ⇌ glyoxylate + Pyruvate | cytosol | 4.1.2.14 | (AC3_RS06975 and AC3_RS06975) or AC3_RS06975 | -
GLU5K: glutamate 5-kinase | ATP + L-glutamate → ADP + L-Glutamate 5-phosphate | cytosol | 2.7.2.11 | proB [WP_003450599.1] or AC3_RS07710 | -
G5SDr: Glutamate-5-semialdehyde dehydrogenase, reversible | L-Glutamate 5-phosphate + proton + Nicotinamide adenine dinucleotide phosphate - reduced ⇌ L-Glutamate 5-semialdehyde + Nicotinamide adenine dinucleotide phosphate + hydrogenphosphate | cytosol | 1.2.1.41 | AC3_RS07705 | -
GGGABADr: gamma-glutamyl-gamma aminobutyric acid dehydrogenase | gamma-glutamyl-gamma-butyraldehyde + Water + Nicotinamide adenine dinucleotide phosphate ⇌ gamma-glutamyl-gamma aminobutyric acid + 2 proton + Nicotinamide adenine dinucleotide phosphate - reduced | cytosol | 1.2.1.- | WP_003451663.1 or AC3_RS18685 | -
GGGABARr: Gamma-glutamyl-gamma aminobutyric acid dehydrogenase, NAD | gamma-glutamyl-gamma-butyraldehyde + Water + Nicotinamide adenine dinucleotide ⇌ gamma-glutamyl-gamma aminobutyric acid + 2 proton + Nicotinamide adenine dinucleotide - reduced | cytosol | 1.2.1.- | WP_003451663.1 or AC3_RS18685 | -
MTAN: methylthioadenosine nucleosidase | 5-Methylthioadenosine + Water → 5-Methylthio-D-ribose + Adenine | cytosol | 3.2.2.16 | (AC3_RS10775 or AC3_RS09180) and (AC3_RS10775 or AC3_RS09180) | -
P5CRyr: L-ProlineNADP+ 5-oxidoreductase | Nicotinamide adenine dinucleotide phosphate + L-proline ⇌ 1-Pyrroline-5-carboxylate + 2 proton + Nicotinamide adenine dinucleotide phosphate - reduced | cytosol | 1.5.1.2 | WP_003466334.1 or AC3_RS17765 | -
PRO1x: L-ProlineNAD+ 5-Oxidoreductase | Nicotinamide adenine dinucleotide + L-proline → 1-Pyrroline-5-carboxylate + 2 proton + Nicotinamide adenine dinucleotide - reduced | cytosol | 1.5.1.2, 1.5.99.8 | WP_003466334.1 or AC3_RS17765 | -
SADH: Succinylarginine dihydrolase | 2 Water + 2 proton + N2-Succinyl-L-arginine → Carbon dioxide + 2 Ammonium + N2-Succinyl-L-ornithine | cytosol | 2.6.1.69 | WP_003462829.1 or AC3_RS06885 | -

Genes: AC3_RS01310, WP_003452996.1, I6G60_RS14980, WP_003465645.1, AC3_RS00065, WP_003461162.1, AC3_RS00050, WP_003453088.1, AC3_RS01635, AC3_RS06885, WP_003462829.1, AC3_RS00060, WP_003461164.1, AC3_RS06870, WP_003462795.1, AC3_RS06975, AC3_RS00915, AC3_RS02830, WP_003465781.1, AC3_RS15805, WP_003466725.1, AC3_RS07705, WP_003451663.1, AC3_RS18685, proB, AC3_RS07710, AC3_RS10775, AC3_RS09180, WP_003466334.1, AC3_RS17765, AC3_RS10705, AC3_RS10710, AC3_RS10700, AC3_RS10695, WP_003459088.1, AC3_RS10690, WP_003459092.1, AC3_RS10685, WP_042266563.1, AC3_RS10680, WP_003464046.1